One subsystem of Mada85 (Talon-Jost/SynCom), a genome-scale metabolic model of an organism or community that the file does not name: 3 reactions and 1 gene.

reaction | equation | compartment | EC | gene rule | PMID
Acetate:CoA ligase (AMP-forming) | ATP + CoA + Acetate -> PPi + H+ + AMP + Acetyl-CoA | cytosol | 6.2.1.1 | gnl_DSMZ_unitig_0_quiver_consensus_2781453_2783348 | -
ATP:acetate adenylyltransferase | ATP + Acetate -> PPi + Acetyl adenylate | cytosol | 6.2.1.1 | gnl_DSMZ_unitig_0_quiver_consensus_2781453_2783348 | -
acetyl adenylate:CoA acetyltransferase | CoA + Acetyl adenylate -> H+ + AMP + Acetyl-CoA | cytosol | 6.2.1.1 | gnl_DSMZ_unitig_0_quiver_consensus_2781453_2783348 | -

Subsystem: adlupulone and adhumulone biosynthesis